L_lactis_NZ9000 (DriesClose/Validation-PaRMMoSaHN): S-methyl-5-thio-alpha-D-ribose 1-phosphate degradation II
Organism: an organism or community that the file does not name
3 reactions and 4 genes.

- MTTL + O-Acetyl-L-homoserine → H+ + L-Methionine + Acetate in the cytosol. O-acetyl-L-homoserine:methanethiol 3-amino-3-carboxypropyltransferase (EC 2.5.1.49), encoded by KDHFCO_00490 or KDHFCO_09215.
- O-Acetyl-L-homoserine + H2S → Acetate + Homocysteine in the cytosol. O-acetyl-L-homoserine:hydrogen sulfide S-(3-amino-3-carboxypropyl)transferase (EC 2.5.1.49), encoded by KDHFCO_00490 or KDHFCO_09215.
- O-Acetyl-L-serine + H2S2O3 + trdrd → H+ + Acetate + L-Cysteine + Sulfite + trdox in the cytosol. O3-acetyl-L-serine:thiosulfate 2-amino-2-carboxyethyltransferase (reducing, L-cysteine-forming) (EC 2.5.1.49), encoded by KDHFCO_00490 or KDHFCO_02640 or KDHFCO_09210 or KDHFCO_09215.